One subsystem of Path2Models BMID000000141154, a genome-scale metabolic model of Haemophilus parainfluenzae (strain T3T1): 18 reactions and 19 genes.
The model assigns no subsystems; reactions are grouped by the KEGG pathway of their KEGG reaction, so a group may be only a fragment of its pathway. Arrows are two-way because the pipeline did not curate directions.

1. alpha-D-Glucose 6-phosphate ketol-isomerase, EC 5.3.1.9
   beta-D-fructofuranose 6-phosphate(2-) <-> alpha-D-glucose 6-phosphate(2-)  (intracellular)
   Genes: PARA_15140 or MetaCyc_GH07_1551_MONOMER

2. Sucrose 6-phosphate fructohydrolase, EC 3.2.1.26, 3.2.1.-
   H2O + Sucrose 6-phosphate <-> beta-D-fructofuranose + alpha-D-glucose 6-phosphate(2-)  (intracellular)
   Genes: PARA_15170

3. alpha-D-Glucose 1-phosphate 1,6-phosphomutase, EC 5.4.2.10, 5.4.2.2, 5.4.2.5, 5.4.2.6, 5.4.2.8
   alpha-D-glucose 6-phosphate(2-) <-> alpha-D-glucose 1-phosphate(2-)  (intracellular)
   Genes: MetaCyc_GH07_902_MONOMER

4. UTP:alpha-D-glucose-1-phosphate uridylyltransferase, EC 2.7.7.9
   H(+) + diphosphate(3-) + UDP-D-glucose(2-) <-> H(+) + UTP (3-) + alpha-D-glucose 1-phosphate(2-)  (intracellular)
   Genes: PARA_10330 or MetaCyc_GH07_1056_MONOMER

5. UDP-glucose glucophosphohydrolase, EC 3.6.1.45, 3.6.1.8, 3.6.1.9
   H2O + UDP-D-glucose(2-) <-> 2 H(+) + UMP(2-) + alpha-D-glucose 1-phosphate(2-)  (intracellular)
   Genes: PARA_03980

6. ATP:alpha-D-glucose-1-phosphate adenylyltransferase, EC 2.7.7.27
   H(+) + ATP + alpha-D-glucose 1-phosphate(2-) <-> diphosphate(3-) + ADP-D-glucose  (intracellular)
   Genes: PARA_15540 or MetaCyc_GH07_1591_MONOMER

7. ADP-glucose:1,4-alpha-D-glucan 4-alpha-D-glucosyltransferase, EC 2.4.1.21
   linear maltodextrin + ADP <-> ADP-D-glucose + linear maltodextrin  (intracellular)
   Genes: PARA_15550

8. 1,4-alpha-D-Glucan:1,4-alpha-D-glucan 6-alpha-D-(1,4-alpha-D-glucano)-transferase, EC 2.4.1.18
   linear maltodextrin <-> starch  (intracellular)
   Genes: PARA_15520

9. 1,4-alpha-D-Glucan:orthophosphate alpha-D-glucosyltransferase, EC 2.4.1.1
   linear maltodextrin + alpha-D-glucose 1-phosphate(2-) <-> starch + phosphate  (intracellular)
   Genes: PARA_15560 or PARA_18930

10. R09995
   alpha,alpha-trehalose <-> starch  (intracellular)
   Genes: PARA_15530

11. 1,4-alpha-D-Glucan:1,4-alpha-D-glucan 4-alpha-D-glycosyltransferase, EC 2.4.1.25
   maltose <-> D-glucopyranose + linear maltodextrin  (intracellular)
   Genes: PARA_15510 or PARA_18940

12. D-Glucose-1-phosphate:D-glucose-1-phosphate 6-phosphotransferase, EC 2.7.1.41
   alpha-D-glucose 1,6-bisphosphate(4-) + alpha-D-glucose <-> 2 alpha-D-glucose 1-phosphate(2-)  (intracellular)
   Genes: PARA_02610

13. ATP:D-fructose 6-phosphotransferase, EC 2.7.1.1, 2.7.1.4
   H(+) + ADP + beta-D-fructofuranose 6-phosphate(2-) <-> beta-D-fructofuranose + ATP  (intracellular)
   Genes: PARA_15180

14. sucrose alpha-glucohydrolase, EC 3.2.1.20, 3.2.1.21, 3.2.1.22, 3.2.1.26, 3.2.1.48
   sucrose + H2O <-> beta-D-fructofuranose + alpha-D-glucose  (intracellular)
   Genes: PARA_15170

15. maltose glucohydrolase, EC 3.2.1.20
   maltose + H2O <-> 2 alpha-D-glucose  (intracellular)
   Genes: PARA_15510 or PARA_18940

16. R02780, EC 2.7.1.69
   2 H(+) + alpha,alpha-trehalose 6-phosphate(2-) + Protein histidine <-> alpha,alpha-trehalose + Protein N(pi)-phospho-L-histidine  (intracellular)
   Genes: PARA_19860

17. Protein-N(pai)-phosphohistidine:sugar N(pai)-phosphotransferase, EC 2.7.1.69
   2 H(+) + maltose 6'-phosphate(2-) + Protein histidine <-> maltose + Protein N(pi)-phospho-L-histidine  (intracellular)
   Genes: PARA_19860

18. beta-D-Glucose 1-phosphate 1,6-phosphomutase, EC 5.4.2.6
   beta-D-glucose 1-phosphate(2-) <-> beta-D-glucose 6-phosphate(2-)  (intracellular)

Genes: PARA_15140, MetaCyc_GH07_1551_MONOMER, PARA_10330, MetaCyc_GH07_1056_MONOMER, PARA_15180, PARA_03980, PARA_15170, PARA_15540, MetaCyc_GH07_1591_MONOMER, PARA_15520, PARA_15560, PARA_18930, PARA_15510, PARA_18940, PARA_15550, PARA_19860, PARA_15530, PARA_02610, MetaCyc_GH07_902_MONOMER

Subsystem: Starch and sucrose metabolism